Biosynthesis of secondary metabolites - Pedobacter sp. D749 (part 2 of 2)
KEGG pathway pev01110
Organism: Pedobacter sp. D749 (Prokaryotes > Bacteria > Bacteroidota > Pedobacter)
Genes are placed on KEGG's reference pathway by orthology. The organism may not use every step.
Only part of this genome's gene assignments is listed here.

## Further reactions
* Shikimate 3-phosphate <=> 5-O-(1-Carboxyvinyl)-3-phosphoshikimate. Phosphoenolpyruvate + Shikimate 3-phosphate <=> Orthophosphate + 5-O-(1-Carboxyvinyl)-3-phosphoshikimate (R03460, EC 2.5.1.19). Catalysed by 3-phosphoshikimate 1-carboxyvinyltransferase: aroA (KYH19_11780).
* 5-O-(1-Carboxyvinyl)-3-phosphoshikimate <=> Chorismate. 5-O-(1-Carboxyvinyl)-3-phosphoshikimate <=> Chorismate + Orthophosphate (R01714, EC 4.2.3.5). Catalysed by chorismate synthase: aroC (KYH19_11785).
* Phenylpyruvate <=> L-Phenylalanine. L-Phenylalanine + 2-Oxoglutarate <=> Phenylpyruvate + L-Glutamate (R00694, EC 2.6.1.9). Catalysed by histidinol-phosphate aminotransferase: hisC.
* trans,trans-Farnesyl diphosphate <=> all-trans-Octaprenyl diphosphate. trans,trans-Farnesyl diphosphate + 5 Isopentenyl diphosphate <=> all-trans-Octaprenyl diphosphate + 5 Diphosphate (R09248, EC 2.5.1.90). Catalysed by octaprenyl-diphosphate synthase: KYH19_23805.
* Acyl-carrier protein + Malonyl-CoA <=> Malonyl-[acyl-carrier protein]. Malonyl-CoA + Acyl-carrier protein <=> CoA + Malonyl-[acyl-carrier protein] (R01626, EC 2.3.1.39). Catalysed by [acyl-carrier-protein] S-malonyltransferase: fabD (KYH19_19785).
* Acetyl-CoA <=> Malonyl-CoA. ATP + Acetyl-CoA + HCO3- <=> ADP + Orthophosphate + Malonyl-CoA (R00742, EC 6.4.1.2). Catalysed by acetyl-CoA carboxylase, biotin carboxylase subunit: accC (KYH19_02120), accC (KYH19_23160); acetyl-CoA carboxylase carboxyl transferase subunit beta: accD (KYH19_12570); acetyl-CoA carboxylase biotin carboxyl carrier protein: accB (KYH19_23165).
* Acetaldehyde <=> Acetate. Acetaldehyde + NAD+ + H2O <=> Acetate + NADH + H+ (R00710, EC 1.2.1.3). Catalysed by aldehyde dehydrogenase (NAD+): KYH19_20295.
* Acetate <=> Acetyl-CoA. ATP + Acetate + CoA <=> AMP + Diphosphate + Acetyl-CoA (R00235, EC 6.2.1.1). Catalysed by acetyl-CoA synthetase: acs (KYH19_15770).
* Malonyl-CoA <=> Dodecanoyl-[acyl-carrier protein]. Malonyl-CoA + Acetyl-CoA <=> Dodecanoyl-[acyl-carrier protein] (R11671). Catalysed by 3-oxoacyl-[acyl-carrier protein] reductase: fabG (KYH19_14760); [acyl-carrier-protein] S-malonyltransferase: fabD.
* Oxaloacetate <=> Phosphoenolpyruvate. ATP + Oxaloacetate <=> ADP + Phosphoenolpyruvate + CO2 (R00341, EC 4.1.1.49). Catalysed by phosphoenolpyruvate carboxykinase (ATP): pckA (KYH19_18210).
* Pyruvate <=> Phosphoenolpyruvate. ATP + Pyruvate <=> ADP + Phosphoenolpyruvate (R00200, EC 2.7.1.40). Catalysed by pyruvate kinase: pyk (KYH19_22810).
* Pyruvate <=> Acetyl-CoA. Pyruvate + CoA + NAD+ <=> Acetyl-CoA + CO2 + NADH + H+ (R00209, EC 1.2.1.104). Catalysed by pyruvate dehydrogenase E1 component subunit alpha: pdhA (KYH19_21845); pyruvate dehydrogenase E1 component subunit beta: KYH19_22700; dihydrolipoyl dehydrogenase: lpdA.
* Sinapyl alcohol <=> Syringyl lignin (R03919, EC 1.11.1.21). Catalysed by catalase-peroxidase: katG (KYH19_01140).
* L-Tyrosine <=> 3-(4-Hydroxyphenyl)pyruvate. L-Tyrosine + 2-Oxoglutarate <=> 3-(4-Hydroxyphenyl)pyruvate + L-Glutamate (R00734, EC 2.6.1.9). Catalysed by histidinol-phosphate aminotransferase: hisC.
* Coniferyl alcohol <=> Guaiacyl lignin (R02596, EC 1.11.1.21). Catalysed by catalase-peroxidase: katG.
* 4-Coumaryl alcohol <=> p-Hydroxyphenyl lignin (R04007, EC 1.11.1.21). Catalysed by catalase-peroxidase: katG.
* Dimethylallyl diphosphate <=> tRNA containing 6-isopentenyladenosine. Dimethylallyl diphosphate + tRNA adenine <=> Diphosphate + tRNA containing 6-isopentenyladenosine (R01122, EC 2.5.1.75). Catalysed by tRNA dimethylallyltransferase: miaA (KYH19_02755), miaA (KYH19_08025).
* 3-[(1-Carboxyvinyl)oxy]benzoate <=> 6-Amino-6-deoxyfutalosine. S-Adenosyl-L-methionine + 3-[(1-Carboxyvinyl)oxy]benzoate + H2O <=> 6-Amino-6-deoxyfutalosine + L-Methionine + HCO3- (R10667, EC 2.5.1.120). Catalysed by aminodeoxyfutalosine synthase: mqnE (KYH19_11475).
* Futalosine <=> Dehypoxanthine futalosine. Futalosine + H2O <=> Dehypoxanthine futalosine + Hypoxanthine (R08587, EC 3.2.2.26). Catalysed by futalosine hydrolase: mqnB (KYH19_19800).
* 2-Oxoglutarate <=> Succinyl-CoA. 2-Oxoglutarate + CoA + NAD+ <=> Succinyl-CoA + CO2 + NADH + H+ (R08549, EC 1.2.1.105). Catalysed by dihydrolipoyl dehydrogenase: lpdA.
* L-Glutamate <=> 2-Oxoglutarate. 2 L-Glutamate + NADP+ <=> L-Glutamine + 2-Oxoglutarate + NADPH + H+ (R00114, EC 1.4.1.13). Catalysed by glutamate synthase (NADPH) large chain: gltB (KYH19_07905).
* L-Glutamate <=> L-Glutamyl 5-phosphate. ATP + L-Glutamate <=> ADP + L-Glutamyl 5-phosphate (R00239, EC 2.7.2.11). Catalysed by glutamate 5-kinase: proB (KYH19_20680).
* N-Acetyl-L-glutamate <=> N-Acetyl-L-glutamate 5-phosphate. ATP + N-Acetyl-L-glutamate <=> ADP + N-Acetyl-L-glutamate 5-phosphate (R02649, EC 2.7.2.8). Catalysed by acetylglutamate kinase: argB (KYH19_23025).
* Uroporphyrinogen I <=> Coproporphyrinogen I. Uroporphyrinogen I <=> Coproporphyrinogen I + 4 CO2 (R04972, EC 4.1.1.37). Catalysed by uroporphyrinogen decarboxylase: hemE.
* Heme <=> Heme O. Heme + H2O + trans,trans-Farnesyl diphosphate <=> Heme O + Diphosphate (R07411, EC 2.5.1.141). Catalysed by heme o synthase: cyoE (KYH19_17035).
* 3-Phospho-D-glycerate <=> 3-Phospho-D-glyceroyl phosphate. ATP + 3-Phospho-D-glycerate <=> ADP + 3-Phospho-D-glyceroyl phosphate (R01512, EC 2.7.2.3). Catalysed by phosphoglycerate kinase: KYH19_01795.
* L-Serine <=> Pyruvate. L-Serine <=> Pyruvate + Ammonia (R00220, EC 4.3.1.19). Catalysed by threonine dehydratase: ilvA (KYH19_15290).
* O-Phospho-L-serine <=> 3-Phosphonooxypyruvate. O-Phospho-L-serine + 2-Oxoglutarate <=> 3-Phosphonooxypyruvate + L-Glutamate (R04173, EC 2.6.1.52). Catalysed by phosphoserine aminotransferase: serC (KYH19_09245).
* L-Cystathionine <=> L-Cysteine. L-Cystathionine + H2O <=> L-Cysteine + Ammonia + 2-Oxobutanoate (R01001, EC 4.4.1.1). Catalysed by cystathionine gamma-lyase: KYH19_06030.
* L-Homocysteine <=> L-Methionine. 5-Methyltetrahydrofolate + L-Homocysteine <=> Tetrahydrofolate + L-Methionine (R00946, EC 2.1.1.13). Catalysed by 5-methyltetrahydrofolate--homocysteine methyltransferase: metH (KYH19_18260).
* 2-(2'-Methylthio)ethylmalic acid <=> 3-(2'-Methylthio)ethylmalic acid (R08620, EC 4.2.1.170). Catalysed by 3-isopropylmalate/(R)-2-methylmalate dehydratase large subunit: leuC.
* 2-Oxo-5-methylthiopentanoic acid <=> Homomethionine. 2-Oxo-5-methylthiopentanoic acid + L-Amino acid <=> Homomethionine + 2-Oxo acid (R08622, EC 2.6.1.-). Catalysed by branched-chain amino acid aminotransferase: ilvE.
* L-Homocysteine <=> L-Methionine. 5-Methyltetrahydropteroyltri-L-glutamate + L-Homocysteine <=> Tetrahydropteroyltri-L-glutamate + L-Methionine (R04405, EC 2.1.1.14). Catalysed by 5-methyltetrahydropteroyltriglutamate--homocysteine methyltransferase: metE (KYH19_20475).
* 2-Phospho-D-glycerate <=> Phosphoenolpyruvate. 2-Phospho-D-glycerate <=> Phosphoenolpyruvate + H2O (R00658, EC 4.2.1.11). Catalysed by enolase 1/2/3: eno (KYH19_14730).
* 2-Phospho-D-glycerate <=> 3-Phospho-D-glycerate (R01518, EC 5.4.2.12). Catalysed by 2,3-bisphosphoglycerate-independent phosphoglycerate mutase: gpmI (KYH19_13680).
* Ammonia <=> L-Glutamine. L-Glutamine + H2O <=> L-Glutamate + Ammonia (R00256, EC 6.3.5.5). Catalysed by carbamoyl-phosphate synthase large subunit: carB; carbamoyl-phosphate synthase small subunit: carA.
* L-Proline <=> (S)-1-Pyrroline-5-carboxylate. L-Proline + NAD+ <=> (S)-1-Pyrroline-5-carboxylate + NADH + H+ (R01248, EC 1.5.1.2). Catalysed by pyrroline-5-carboxylate reductase: proC (KYH19_23030).
* L-Proline <=> (S)-1-Pyrroline-5-carboxylate. L-Proline + NADP+ <=> (S)-1-Pyrroline-5-carboxylate + NADPH + H+ (R01251, EC 1.5.1.2). Catalysed by pyrroline-5-carboxylate reductase: proC.
* ATP + Glycerol <=> ADP + sn-Glycerol 3-phosphate (R00847, EC 2.7.1.30). Catalysed by glycerol kinase: glpK (KYH19_07250).
* Links D-Glyceraldehyde and D-Glycerate. D-Glyceraldehyde + NAD+ + H2O <=> D-Glycerate + NADH + H+ (R01752, EC 1.2.1.3). Catalysed by aldehyde dehydrogenase (NAD+): KYH19_20295.
* CDP-diacylglycerol <=> Phosphatidylserine. CDP-diacylglycerol + L-Serine <=> CMP + Phosphatidylserine (R01800, EC 2.7.8.8). Catalysed by CDP-diacylglycerol---serine O-phosphatidyltransferase: pssA (KYH19_04060).
* N-Acetyl-L-glutamate 5-semialdehyde <=> N-Acetyl-L-glutamate 5-phosphate. N-Acetyl-L-glutamate 5-semialdehyde + Orthophosphate + NADP+ <=> N-Acetyl-L-glutamate 5-phosphate + NADPH + H+ (R03443, EC 1.2.1.38). Catalysed by N-acetyl-gamma-glutamyl-phosphate reductase: argC (KYH19_23000).
* sn-Glycerol 3-phosphate <=> 1-Acyl-sn-glycerol 3-phosphate. Acyl phosphate + sn-Glycerol 3-phosphate <=> 1-Acyl-sn-glycerol 3-phosphate + Orthophosphate (R12241, EC 2.3.1.275). Catalysed by acyl phosphate:glycerol-3-phosphate acyltransferase: plsY (KYH19_13665).
* D-Ribulose 5-phosphate <=> D-Xylulose 5-phosphate (R01529, EC 5.1.3.1). Catalysed by ribulose-phosphate 3-epimerase: rpe (KYH19_09235).
* 2-Polyprenyl-6-methoxy-1,4-benzoquinone <=> 2-Polyprenyl-3-methyl-6-methoxy-1,4-benzoquinone. 2-Polyprenyl-6-methoxy-1,4-benzoquinone + S-Adenosyl-L-methionine <=> 2-Polyprenyl-3-methyl-6-methoxy-1,4-benzoquinone + S-Adenosyl-L-homocysteine (R08774). Catalysed by demethylmenaquinone methyltransferase / 2-methoxy-6-polyprenyl-1,4-benzoquinol methylase: ubiE.
* D-Fructose 6-phosphate <=> D-Fructose 1,6-bisphosphate. ATP + D-Fructose 6-phosphate <=> ADP + D-Fructose 1,6-bisphosphate (R00756, EC 2.7.1.11). Catalysed by 6-phosphofructokinase 1: pfkA (KYH19_02100), pfkA (KYH19_20580).
* D-Fructose 1,6-bisphosphate <=> Glycerone phosphate + D-Glyceraldehyde 3-phosphate (R01068, EC 4.1.2.13). Catalysed by fructose-bisphosphate aldolase, class II: fbaA (KYH19_12565).
* D-Glyceraldehyde 3-phosphate <=> Glycerone phosphate (R01015, EC 5.3.1.1). Catalysed by triosephosphate isomerase (TIM): tpiA (KYH19_10595).
* D-Glyceraldehyde 3-phosphate <=> 3-Phospho-D-glyceroyl phosphate. D-Glyceraldehyde 3-phosphate + Orthophosphate + NAD+ <=> 3-Phospho-D-glyceroyl phosphate + NADH + H+ (R01061, EC 1.2.1.12). Catalysed by glyceraldehyde 3-phosphate dehydrogenase (phosphorylating): gap (KYH19_01780), gap (KYH19_02090).
* D-Glyceraldehyde 3-phosphate + D-Fructose 6-phosphate <=> D-Erythrose 4-phosphate + D-Xylulose 5-phosphate. D-Fructose 6-phosphate + D-Glyceraldehyde 3-phosphate <=> D-Erythrose 4-phosphate + D-Xylulose 5-phosphate (R01067, EC 2.2.1.1). Catalysed by transketolase: KYH19_14435.
* D-Glyceraldehyde 3-phosphate + Sedoheptulose 7-phosphate <=> D-Xylulose 5-phosphate + D-Ribose 5-phosphate. Sedoheptulose 7-phosphate + D-Glyceraldehyde 3-phosphate <=> D-Ribose 5-phosphate + D-Xylulose 5-phosphate (R01641, EC 2.2.1.1). Catalysed by transketolase: KYH19_14435.
* D-Ribose 5-phosphate <=> D-Ribulose 5-phosphate (R01056, EC 5.3.1.6). Catalysed by ribose 5-phosphate isomerase A: rpiA (KYH19_15645); ribose 5-phosphate isomerase B: rpiB (KYH19_23145).
* D-Glyceraldehyde 3-phosphate + Sedoheptulose 7-phosphate <=> D-Erythrose 4-phosphate + D-Fructose 6-phosphate. Sedoheptulose 7-phosphate + D-Glyceraldehyde 3-phosphate <=> D-Erythrose 4-phosphate + D-Fructose 6-phosphate (R08575, EC 2.2.1.2). Catalysed by transaldolase: fsa (KYH19_07895).
* D-Fructose 6-phosphate <=> D-Fructose 1,6-bisphosphate. D-Fructose 1,6-bisphosphate + H2O <=> D-Fructose 6-phosphate + Orthophosphate (R00762, EC 3.1.3.11). Catalysed by fructose-1,6-bisphosphatase I: fbp (KYH19_05210).
* 2-Oxoadipate <=> Glutaryl-CoA. 2-Oxoadipate + CoA + NAD+ <=> Glutaryl-CoA + CO2 + NADH + H+ (R01933, EC 1.2.1.-). Catalysed by dihydrolipoyl dehydrogenase: lpdA.
* Glutaryl-CoA <=> Crotonoyl-CoA. Glutaryl-CoA + Electron-transferring flavoprotein <=> Crotonoyl-CoA + Reduced electron-transferring flavoprotein + CO2 (R02488, EC 1.3.8.6). Catalysed by glutaryl-CoA dehydrogenase: KYH19_13600.
* Indole <=> L-Tryptophan. L-Serine + Indole <=> L-Tryptophan + H2O (R00674, EC 4.2.1.20). Catalysed by tryptophan synthase alpha chain: trpA.
* Agmatine <=> N-Carbamoylputrescine. Agmatine + H2O <=> N-Carbamoylputrescine + Ammonia (R01416, EC 3.5.3.12). Catalysed by agmatine deiminase: KYH19_14770.
* Isocitrate <=> Oxalosuccinate. Isocitrate + NADP+ <=> Oxalosuccinate + NADPH + H+ (R01899, EC 1.1.1.42). Catalysed by isocitrate dehydrogenase: KYH19_02250.
* Oxalosuccinate <=> 2-Oxoglutarate. Oxalosuccinate <=> 2-Oxoglutarate + CO2 (R00268, EC 1.1.1.42). Catalysed by isocitrate dehydrogenase: KYH19_02250.
* (S)-Malate <=> Fumarate. (S)-Malate <=> Fumarate + H2O (R01082, EC 4.2.1.2). Catalysed by fumarate hydratase, class II: fumC (KYH19_05430), fumC (KYH19_17890).
* alpha-D-Glucose 6-phosphate <=> beta-D-Glucose 6-phosphate (R02739, EC 5.3.1.9). Catalysed by glucose-6-phosphate isomerase: pgi (KYH19_17165).
* beta-D-Glucose 6-phosphate <=> D-Glucono-1,5-lactone 6-phosphate. beta-D-Glucose 6-phosphate + NADP+ <=> D-Glucono-1,5-lactone 6-phosphate + NADPH + H+ (R02736, EC 1.1.1.363, 1.1.1.49). Catalysed by glucose-6-phosphate 1-dehydrogenase: zwf (KYH19_10055).
* D-Glucono-1,5-lactone 6-phosphate <=> 6-Phospho-D-gluconate. D-Glucono-1,5-lactone 6-phosphate + H2O <=> 6-Phospho-D-gluconate (R02035, EC 3.1.1.31). Catalysed by 6-phosphogluconolactonase: pgl (KYH19_10060); 6-phosphogluconolactonase: KYH19_23750.
* 6-Phospho-D-gluconate <=> D-Ribulose 5-phosphate. 6-Phospho-D-gluconate + NADP+ <=> D-Ribulose 5-phosphate + CO2 + NADPH + H+ (R01528, EC 1.1.1.44). Catalysed by 6-phosphogluconate dehydrogenase: gndA (KYH19_10050).
* 6-Phospho-D-gluconate <=> D-Ribulose 5-phosphate. 6-Phospho-D-gluconate + NAD+ <=> D-Ribulose 5-phosphate + CO2 + NADH + H+ (R10221, EC 1.1.1.343). Catalysed by 6-phosphogluconate dehydrogenase: gndA.
* beta-D-Glucose 6-phosphate <=> D-Glucono-1,5-lactone 6-phosphate. beta-D-Glucose 6-phosphate + NAD+ <=> D-Glucono-1,5-lactone 6-phosphate + NADH + H+ (R10907, EC 1.1.1.363). Catalysed by glucose-6-phosphate 1-dehydrogenase: zwf.
* alpha-D-Glucose 6-phosphate <=> beta-D-Fructose 6-phosphate (R02740, EC 5.3.1.9). Catalysed by glucose-6-phosphate isomerase: pgi.
* alpha-D-Glucose 6-phosphate <=> D-Fructose 6-phosphate (R13199, EC 5.3.1.9). Catalysed by glucose-6-phosphate isomerase: pgi.
* D-Glucose 6-phosphate <=> D-Glucose. ATP + D-Glucose <=> ADP + D-Glucose 6-phosphate (R00299, EC 2.7.1.2). Catalysed by glucokinase: KYH19_04840.
* D-Glucose 6-phosphate <=> D-Fructose 6-phosphate (R00771, EC 5.3.1.9). Catalysed by glucose-6-phosphate isomerase: pgi.
* myo-Inositol <=> 2,4,6/3,5-Pentahydroxycyclohexanone. myo-Inositol + NAD+ <=> 2,4,6/3,5-Pentahydroxycyclohexanone + NADH + H+ (R01183, EC 1.1.1.18). Catalysed by myo-inositol 2-dehydrogenase / D-chiro-inositol 1-dehydrogenase: KYH19_13240.
* Starch <=> Maltose + Dextrin. Starch <=> Dextrin + Maltose (R02112, EC 3.2.1.1). Catalysed by alpha-amylase: KYH19_13255.
* Maltodextrin <=> Maltose. Maltodextrin + H2O <=> Maltose (R11262, EC 3.2.1.1). Catalysed by alpha-amylase: KYH19_13255.
* alpha,alpha-Trehalose <=> D-Glucose. alpha,alpha-Trehalose + H2O <=> 2 D-Glucose (R00010, EC 3.2.1.28). Catalysed by alpha,alpha-trehalase: treF (KYH19_22855).
* L-Homoserine <=> O-Succinyl-L-homoserine. Succinyl-CoA + L-Homoserine <=> CoA + O-Succinyl-L-homoserine (R01777, EC 2.3.1.46). Catalysed by homoserine O-acetyltransferase/O-succinyltransferase: metX (KYH19_11500).
* O-Succinyl-L-homoserine <=> Succinate + L-Cystathionine. O-Succinyl-L-homoserine + L-Cysteine <=> L-Cystathionine + Succinate (R03260, EC 2.5.1.48). Catalysed by cystathionine gamma-synthase: KYH19_11485.
* Succinate <=> Succinyl-CoA. ATP + Succinate + CoA <=> ADP + Orthophosphate + Succinyl-CoA (R00405, EC 6.2.1.5). Catalysed by succinyl-CoA synthetase alpha subunit: sucD (KYH19_14815); succinyl-CoA synthetase beta subunit: sucC (KYH19_03940).
* Succinate <=> Fumarate. Quinone + Succinate <=> Hydroquinone + Fumarate (R02164, EC 1.3.5.1). Catalysed by succinate dehydrogenase iron-sulfur subunit: KYH19_18570.
* L-Threonine <=> Glycine. L-Threonine <=> Glycine + Acetaldehyde (R00751, EC 4.1.2.48). Catalysed by threonine aldolase: KYH19_02115.
* L-Threonine <=> 2-Oxobutanoate. L-Threonine <=> 2-Oxobutanoate + Ammonia (R00996, EC 4.3.1.19). Catalysed by threonine dehydratase: ilvA.
* Fe-coproporphyrin III <=> Coproporphyrin III. Fe-coproporphyrin III + 2 H+ <=> Coproporphyrin III + Fe2+ (R11329, EC 4.99.1.9). Catalysed by protoporphyrin/coproporphyrin ferrochelatase: hemH.
* Aminofructose 6-phosphate <=> Iminoerythrose 4-phosphate. Aminofructose 6-phosphate + D-Ribose 5-phosphate <=> Iminoerythrose 4-phosphate + Sedoheptulose 7-phosphate (R06590, EC 2.2.1.1). Catalysed by transketolase: KYH19_14435.
* 4,4'-Diaponeurosporene <=> 4,4'-Diaponeurosporenic acid. 4,4'-Diaponeurosporene + 3 Reduced acceptor + 3 Oxygen <=> 4,4'-Diaponeurosporenic acid + 3 Acceptor + 4 H2O (R07654). Catalysed by diapolycopene oxygenase: crtI (KYH19_23975).
* 4,4'-Diapolycopene <=> 4,4'-Diapolycopenedial. 4,4'-Diapolycopene + 4 Reduced acceptor + 4 Oxygen <=> 4,4'-Diapolycopenedial + 4 Acceptor + 6 H2O (R09671, EC 1.14.99.44). Catalysed by diapolycopene oxygenase: crtI.
* IMP <=> 1-(5'-Phosphoribosyl)-5-formamido-4-imidazolecarboxamide. IMP + H2O <=> 1-(5'-Phosphoribosyl)-5-formamido-4-imidazolecarboxamide (R01127, EC 3.5.4.10). Catalysed by phosphoribosylaminoimidazolecarboxamide formyltransferase / IMP cyclohydrolase: purH (KYH19_02490).
* IMP <=> Xanthosine 5'-phosphate. IMP + NAD+ + H2O <=> Xanthosine 5'-phosphate + NADH + H+ (R01130, EC 1.1.1.205). Catalysed by IMP dehydrogenase: guaB (KYH19_10490).
* Xanthosine 5'-phosphate <=> Xanthine. Xanthosine 5'-phosphate + Diphosphate <=> Xanthine + 5-Phospho-alpha-D-ribose 1-diphosphate (R02142, EC 2.4.2.8). Catalysed by hypoxanthine phosphoribosyltransferase: hpt (KYH19_20635).
* Xanthosine 5'-phosphate <=> Xanthosine. Xanthosine 5'-phosphate + H2O <=> Xanthosine + Orthophosphate (R02719, EC 3.1.3.5). Catalysed by 5'-nucleotidase: KYH19_10110; 5'/3'-nucleotidase: surE (KYH19_15740).
* L-Asparagine <=> L-Aspartate. L-Asparagine + H2O <=> L-Aspartate + Ammonia (R00485, EC 3.5.1.1). Catalysed by L-asparaginase / beta-aspartyl-peptidase: KYH19_14835.
* Sulfate <=> Adenylyl sulfate. ATP + Sulfate <=> Diphosphate + Adenylyl sulfate (R00529, EC 2.7.7.4). Catalysed by sulfate adenylyltransferase subunit 2: cysD (KYH19_03765).
* L-Asparagine <=> L-Aspartate. ATP + L-Aspartate + L-Glutamine + H2O <=> AMP + Diphosphate + L-Asparagine + L-Glutamate (R00578, EC 6.3.5.4). Catalysed by asparagine synthase (glutamine-hydrolysing): asnB (KYH19_01740), asnB (KYH19_06685).
* Ethanol <=> Acetaldehyde. Ethanol + NADP+ <=> Acetaldehyde + NADPH + H+ (R00746, EC 1.1.1.2). Catalysed by alcohol dehydrogenase (NADP+): KYH19_12095.
* Ethanol <=> Acetaldehyde. Ethanol + NAD+ <=> Acetaldehyde + NADH + H+ (R00754, EC 1.1.1.1). Catalysed by alcohol dehydrogenase, propanol-preferring: adhP (KYH19_01415).
* L-Leucine <=> 4-Methyl-2-oxopentanoate. L-Leucine + 2-Oxoglutarate <=> 4-Methyl-2-oxopentanoate + L-Glutamate (R01090, EC 2.6.1.42). Catalysed by branched-chain amino acid aminotransferase: ilvE.
* alpha-D-Glucose <=> beta-D-Glucose (R01602, EC 5.1.3.3). Catalysed by aldose 1-epimerase: KYH19_06520.
* beta-D-Glucose <=> beta-D-Glucose 6-phosphate. ATP + beta-D-Glucose <=> ADP + beta-D-Glucose 6-phosphate (R01600, EC 2.7.1.2). Catalysed by glucokinase: KYH19_04840.
* alpha-D-Glucose <=> alpha-D-Glucose 6-phosphate. ATP + alpha-D-Glucose <=> ADP + alpha-D-Glucose 6-phosphate (R01786, EC 2.7.1.2). Catalysed by glucokinase: KYH19_04840.
* (S)-3-Hydroxybutanoyl-CoA <=> Crotonoyl-CoA. (S)-3-Hydroxybutanoyl-CoA <=> Crotonoyl-CoA + H2O (R03026, EC 4.2.1.150). Catalysed by short-chain-enoyl-CoA hydratase: KYH19_21450.
* 5-Phosphoribosylamine <=> 5'-Phosphoribosylglycinamide. ATP + 5-Phosphoribosylamine + Glycine <=> ADP + Orthophosphate + 5'-Phosphoribosylglycinamide (R04144, EC 6.3.4.13). Catalysed by phosphoribosylamine---glycine ligase: purD (KYH19_19020).
* 5'-Phosphoribosyl-N-formylglycinamide <=> 2-(Formamido)-N1-(5'-phosphoribosyl)acetamidine. ATP + 5'-Phosphoribosyl-N-formylglycinamide + L-Glutamine + H2O <=> ADP + Orthophosphate + 2-(Formamido)-N1-(5'-phosphoribosyl)acetamidine + L-Glutamate (R04463, EC 6.3.5.3). Catalysed by phosphoribosylformylglycinamidine synthase: purL (KYH19_05185).
* 5-Carboxyamino-1-(5-phospho-D-ribosyl)imidazole <=> 1-(5-Phospho-D-ribosyl)-5-amino-4-imidazolecarboxylate (R07405, EC 5.4.99.18). Catalysed by 5-(carboxyamino)imidazole ribonucleotide mutase: purE (KYH19_07135).
* 1-(5'-Phosphoribosyl)-5-amino-4-(N-succinocarboxamide)-imidazole <=> 1-(5'-Phosphoribosyl)-5-amino-4-imidazolecarboxamide. 1-(5'-Phosphoribosyl)-5-amino-4-(N-succinocarboxamide)-imidazole <=> Fumarate + 1-(5'-Phosphoribosyl)-5-amino-4-imidazolecarboxamide (R04559, EC 4.3.2.2). Catalysed by adenylosuccinate lyase: purB (KYH19_05850).
* 1-(5'-Phosphoribosyl)-5-amino-4-imidazolecarboxamide <=> 1-(5'-Phosphoribosyl)-5-formamido-4-imidazolecarboxamide. 10-Formyltetrahydrofolate + 1-(5'-Phosphoribosyl)-5-amino-4-imidazolecarboxamide <=> Tetrahydrofolate + 1-(5'-Phosphoribosyl)-5-formamido-4-imidazolecarboxamide (R04560, EC 2.1.2.3). Catalysed by phosphoribosylaminoimidazolecarboxamide formyltransferase / IMP cyclohydrolase: purH.
* 2-Octaprenyl-6-methoxy-1,4-benzoquinone <=> 2-Octaprenyl-3-methyl-6-methoxy-1,4-benzoquinone. 2-Octaprenyl-6-methoxy-1,4-benzoquinone + S-Adenosyl-L-methionine <=> 2-Octaprenyl-3-methyl-6-methoxy-1,4-benzoquinone + S-Adenosyl-L-homocysteine (R04990). Catalysed by demethylmenaquinone methyltransferase / 2-methoxy-6-polyprenyl-1,4-benzoquinol methylase: ubiE.
* dTDP-6-deoxy-beta-L-talose <=> dTDP-L-rhamnose (R10279, EC 5.1.3.25). Catalysed by dTDP-L-rhamnose 4-epimerase: KYH19_22205.
* Sucrose <=> D-Fructose. Sucrose + H2O <=> D-Fructose + D-Glucose (R00801, EC 3.2.1.26). Catalysed by beta-fructofuranosidase: KYH19_03585.
* UDP-glucose <=> alpha,alpha'-Trehalose 6-phosphate. UDP-glucose + alpha-D-Glucose 6-phosphate <=> UDP + alpha,alpha'-Trehalose 6-phosphate (R02737, EC 2.4.1.15). Catalysed by trehalose 6-phosphate synthase/phosphatase: KYH19_03815.
* alpha,alpha'-Trehalose 6-phosphate <=> alpha,alpha-Trehalose. alpha,alpha'-Trehalose 6-phosphate + H2O <=> alpha,alpha-Trehalose + Orthophosphate (R02778, EC 3.1.3.12). Catalysed by trehalose 6-phosphate synthase/phosphatase: KYH19_03815.
* Enzyme N6-(dihydrolipoyl)lysine + NAD+ <=> Enzyme N6-(lipoyl)lysine + NADH + H+ (R07618, EC 1.8.1.4). Catalysed by dihydrolipoyl dehydrogenase: lpdA.

## Other genes on the map
* plsX (KYH19_23175): phosphate acyltransferase [K03621; EC 2.3.1.274]

## Modules complete in this genome
* Valine/isoleucine biosynthesis, pyruvate => valine / 2-oxobutanoate => isoleucine (M00019)
* Tryptophan biosynthesis, chorismate => tryptophan (M00023)
* Histidine biosynthesis, PRPP => histidine (M00026)
* Pantothenate biosynthesis, valine/L-aspartate => pantothenate (M00119)
* Heme biosynthesis, plants and bacteria, glutamate => heme (M00121)
* C5 isoprenoid biosynthesis, non-mevalonate pathway (M00096)
* Leucine biosynthesis, 2-oxoisovalerate => 2-oxoisocaproate (M00432)
* dTDP-L-Rha biosynthesis, Glc-1P => dTDP-L-Rha (M00793)
